Murein Biosynthesis in Vibrio genomosp F6 str FF 238
Subsystem of EMBL GEMs Vibrio genomosp F6 str FF 238, a genome-scale metabolic model of Vibrio genomosp F6 str FF 238. It holds 12 reactions and 7 genes.
The model file names no subsystems; reactions are grouped by the subsystem or pathway that their identifiers have in BiGG, VMH, KEGG or MetaCyc, so a group may be only a fragment of its pathway.

1. Murein D,D-carboxypeptidase (murein5p3p) (periplasm) (MDDCP5pp), EC 3.4.16.4
   H2O + Two linked disacharide pentapeptide and tripeptide murein units (uncrosslinked, middle of chain) => D-Alanine + Two linked disacharide tetrapeptide and tripeptide murein units (uncrosslinked, middle of chain)  (periplasm)
   Genes: WP_017053023.1 or WP_017054115.1

2. Murein L,D-carboxypeptidase (murein4p3p) (periplasm) (MLDCP2Bpp), EC 3.4.17.13
   H2O + Two linked disacharide tetrapeptide and tripeptide murein units (uncrosslinked, middle of chain) => D-Alanine + Two linked disacharide tripeptide murein units (uncrosslinked, middle of chain)  (periplasm)

3. Murein polymerizing transglycosylase (MPTG)
   2 Undecaprenyl-diphospho-N-acetylmuramoyl-(N-acetylglucosamine)-L-ala-D-glu-meso-2,6-diaminopimeloyl-D-ala-D-ala [cytosol] => 2 H+ [cytosol] + 2 Undecaprenyl diphosphate [cytosol] + Two linked disacharide pentapeptide murein units (uncrosslinked, middle of chain) [periplasm]
   Genes: WP_017054146.1 or WP_040887202.1 or (WP_017054146.1 and WP_029203480.1) or (WP_029203480.1 and WP_040887202.1)

4. Murein crosslinking transpeptidase 1A:(A2pm->D-ala) (periplasm) (MCTP1App)
   Two linked disacharide pentapeptide murein units (uncrosslinked, middle of chain) => D-Alanine + Two disacharide linked murein units, pentapeptide crosslinked tetrapeptide (A2pm->D-ala) (middle of chain)  (periplasm)
   Genes: WP_017051079.1 or WP_017053026.1 or WP_017054146.1 or WP_040887202.1

5. Murein D,D-carboxypeptidase (murein5px4p) (periplasm) (MDDCP1pp), EC 3.4.16.4
   H2O + Two disacharide linked murein units, pentapeptide crosslinked tetrapeptide (A2pm->D-ala) (middle of chain) => D-Alanine + Two disacharide linked murein units, tetrapeptide corsslinked tetrapeptide (A2pm->D-ala) (middle of chain)  (periplasm)
   Genes: WP_017053023.1 or WP_017054115.1

6. Murein L,D-carboxypeptidase (murein5px4p) (periplasm) (MLDCP1App), EC 3.4.17.13
   H2O + Two disacharide linked murein units, pentapeptide crosslinked tetrapeptide (A2pm->D-ala) (middle of chain) => D-Alanyl-D-alanine + Two disacharide linked murein units, tripeptide crosslinked tetrapeptide (A2pm->D-ala) (middle of chain)  (periplasm)

7. Murein crosslinking transpeptidase 1B:(A2pm->A2pm) (periplasm) (MCTP1Bpp)
   Two linked disacharide pentapeptide murein units (uncrosslinked, middle of chain) => D-Alanyl-D-alanine + Two disacharide linked murein units, pentapeptide corsslinked tripeptide (A2pm->A2pm) (middle of chain)  (periplasm)
   Genes: WP_017054146.1 or WP_040887202.1

8. Murein D,D-carboxypeptidase (murein5p5p) (periplasm) (MDDCP3pp), EC 3.4.16.4
   H2O + Two linked disacharide pentapeptide murein units (uncrosslinked, middle of chain) => D-Alanine + Two linked disacharide pentapeptide and tetrapeptide murein units (uncrosslinked, middle of chain)  (periplasm)
   Genes: WP_017053023.1 or WP_017054115.1

9. Murein D,D-carboxypeptidase (murein5p4p) (periplasm) (MDDCP4pp), EC 3.4.16.4
   H2O + Two linked disacharide pentapeptide and tetrapeptide murein units (uncrosslinked, middle of chain) => D-Alanine + Two linked disacharide tetrapeptide murein units (uncrosslinked, middle of chain)  (periplasm)
   Genes: WP_017053023.1 or WP_017054115.1

10. Murein polymerizing transglycosylase 2 (three linked units) (MPTG2)
   Undecaprenyl-diphospho-N-acetylmuramoyl-(N-acetylglucosamine)-L-ala-D-glu-meso-2,6-diaminopimeloyl-D-ala-D-ala [cytosol] + Two linked disacharide pentapeptide murein units (uncrosslinked, middle of chain) [periplasm] => H+ [cytosol] + Undecaprenyl diphosphate [cytosol] + Three linked disacharide pentapeptide murein units (uncrosslinked, middle of chain) [periplasm]
   Genes: WP_017054146.1 or WP_040887202.1 or (WP_017054146.1 and WP_029203480.1) or (WP_029203480.1 and WP_040887202.1)

11. Murein crosslinking transpeptidase 1A:(A2pm->D-ala) (periplasm) (MCTP2App)
   Three linked disacharide pentapeptide murein units (uncrosslinked, middle of chain) => 2 D-Alanine + Three disacharide linked murein units (pentapeptide crosslinked tetrapeptide (A2pm->D-ala) tetrapeptide corsslinked tetrapeptide (A2pm->D-ala)) (middle of chain)  (periplasm)
   Genes: WP_017051079.1 or WP_017053026.1 or WP_017054146.1 or WP_040887202.1

12. Murein D,D-carboxypeptidase (murein5px4px4p) (periplasm) (MDDCP2pp), EC 3.4.16.4
   H2O + Three disacharide linked murein units (pentapeptide crosslinked tetrapeptide (A2pm->D-ala) tetrapeptide corsslinked tetrapeptide (A2pm->D-ala)) (middle of chain) => D-Alanine + Three disacharide linked murein units (tetrapeptide crosslinked tetrapeptide (A2pm->D-ala) & tetrapeptide corsslinked tetrapeptide (A2pm->D-ala)) (middle of chain)  (periplasm)
   Genes: WP_017053023.1 or WP_017054115.1